Two-component system - Legionella pneumophila subsp. pneumophila Lorraine (serogroup 1)
KEGG pathway lpo02020
Organism: Legionella pneumophila subsp. pneumophila Lorraine (serogroup 1) (Prokaryotes > Bacteria > other Gammaproteobacteria > Legionella)
The steps and any description are KEGG's general ones. This genome's genes are matched to them by orthology.
Class: Environmental Information Processing > Signal transduction

Interactions and regulation (reference wiring, genes placed by orthology):
* Key: -> activation, -| inhibition, => induced expression, =| repressed expression, --- binding, -+- dissociation, ..> indirect effect, -/- lost interaction, ... state change.
* D-Glucose 6-phosphate is linked to uhpC (relation type not given)
* cpxA -> cpxR (phosphorylation)
* cpxR => htrA
* csrA group (csrA, LPO_p0154 [csrA], LPO_2781 [csrA], LPO_1613 [csrA]) => gacS_letS
* gacS_letS -> gacA_letA (phosphorylation)
* Copper is linked to LPO_0795 [cusS] (relation type not given)
* LPO_0795 [cusS] -> cusR (phosphorylation)
* cusR => cebB; cebA
* L-Noradrenaline/L-Adrenaline -> qseC
* qseC -> PmrA (phosphorylation)
* PmrA => flaA; fliA; motA/motA2
* Ubiquinone/Menaquinone/2-Demethylmenaquinone -| LPO_2250 [arcB]
* pilS -> the complex of pilR + rpoN (phosphorylation)
* the complex of pilR + rpoN => pilE
* L-Noradrenaline/L-Adrenaline is linked to qseC (relation type not given)
* fleQ => fleS
* fleS -> fleR (phosphorylation)
* rpoN => fleS
* flgM -| fliA

Genes:
* cpxA (LPO_1434): Sensor histidine kinase [K07640; EC 2.7.13.3]
* cpxR (LPO_1435): DNA-binding response regulator in two-component regulatory system with CpxA [K07662]
* lskS (LPO_p0044): Sensor protein [K07639; EC 2.7.13.3]
* lskS (LPO_2006): Sensor protein [K07639; EC 2.7.13.3]
* htrA (LPO_1314): serine endoprotease (protease Do), membrane-associated [K04771; EC 3.4.21.107]
* LPO_0795: sensor histidine kinase [K07644; EC 2.7.13.3]
* cusR (LPO_0796): DNA-binding response regulator in two-component regulatory system with CusS [K07665]
* cebB (LPO_2805): Chemiosmotic efflux system B protein B [K07798]
* cebA (LPO_2806): copper/silver efflux system, membrane component [K07787]
* qseC (LPO_1275): sensory histidine kinase in two-component regulatory system with QseB [K07645; EC 2.7.13.3]
* PmrA (LPO_1276): DNA-binding response regulator in two-component regulatory system with QseC [K07666]
* flaA (LPO_1324): flagellar filament structural protein (flagellin) [K02406]
* fliA (LPO_1827): RNA polymerase, sigma 28 (sigma F) factor [K02405]
* motA (LPO_1826): flagellar motor protein MotA [K02556]
* motA2 (LPO_2395): proton conductor component of flagella motor [K02556]
* LPO_2250: putative Sensor protein [K07648; EC 2.7.13.3]
* LPO_0471: cytochrome c oxidase assembly protein [K02259; EC 1.17.99.9]
* dnaA (LPO_0001): chromosomal replication initiator protein DnaA, DNA-binding transcriptional dual regulator [K02313]
* LPO_2639: D-alanyl-D-alanine dipeptidase [K08641; EC 3.4.13.22]
* vanX (LPO_2852): D-alanyl-D-alanine dipeptidase [K08641; EC 3.4.13.22]
* citG (LPO_2620): 2(5'-triphosphoribosyl)-3'-dephosphocoenzyme A synthase CitG, modifier of citrate lyase [K05966; EC 2.4.2.52]
* sfcA (LPO_3306): malate dehydrogenase, (decarboxylating, NAD-requiring) (malic enzyme) [K00027; EC 1.1.1.38]
* sfcA (LPO_1265): malate dehydrogenase, (decarboxylating, NAD-requiring) (malic enzyme) [K00027; EC 1.1.1.38]
* uhpC (LPO_2762): membrane protein regulates uhpT expression [K07783]
* gacS_letS (LPO_1988): Legionella transmission sensor LetS [K07678; EC 2.7.13.3]
* gacA_letA (LPO_2924): DNA-binding response regulator in two-component regulatory system with BarA [K07689]
* csrA (LPO_2456): global regulator [K03563]
* LPO_p0154: pleiotropic regulatory protein for carbon source metabolism (modular protein) [K03563]
* csrA (LPO_0860): pleiotropic regulatory protein for carbon source metabolism [K03563]
* LPO_2781: Carbon storage regulator homolog (Regulator of secondary metabolites) [K03563]
* LPO_1613: carbon storage regulator CsrA [K03563]
* ampC (LPO_2597): beta-lactamase [K01467; EC 3.5.2.6]
* LPO_2516: Fatty acid desaturase [K10255; EC 1.14.19.23, 1.14.19.45]
* glnD (LPO_1759): uridylyltransferase [K00990; EC 2.7.7.59]
* glnA (LPO_1353): glutamine synthetase [K01915; EC 6.3.1.2]
* LPO_2326: glutamine synthetase [K01915; EC 6.3.1.2]
* atoB (LPO_1886): acetyl-CoA acetyltransferase [K00626; EC 2.3.1.9]
* yfcY (LPO_1617): beta-ketoacyl-CoA thiolase, anaerobic, subunit [K00626; EC 2.3.1.9]
* dctA (LPO_2318): C4-dicarboxylic acid, orotate and citrate transporter [K11103]
* pilS (LPO_1188): sensor protein PilS [K02668; EC 2.7.13.3]
* pilR (LPO_1189): fused DNA-binding response regulator in two-component regulatory system with ZraS: response regulator; sigma54 interaction protein [K02667]
* rpoN (LPO_0544): RNA polymerase, sigma 54 (sigma N) factor [K03092]
* pilE (LPO_1991): Tfp pilus assembly protein, major type IV pilin class A [K02650]
* fleQ (LPO_0931): transcriptional regulator FleQ [K10941]
* fleS (LPO_1808): putative Histidine kinase [K10942; EC 2.7.13.3]
* fleR (LPO_1807): putative DNA-binding response regulator in two-component system [K10943]
* LPO_2187: cAMP/cGMP-dependent protein kinase [K10914]
* LPO_0281: glutaminase [K01425; EC 3.5.1.2]
* petA (LPO_2989): ubiquinol-cytochrome c reductase, iron-sulfur subunit [K00411; EC 7.1.1.8]
* petB (LPO_2988): ubiquinol-cytochrome c reductase, cytochrome b [K00412]
* petC (LPO_2987): ubiquinol-cytochrome c reductase, cytochrome c1 [K00413]
* qxtA (LPO_0234): cytochrome D ubiquinol oxidase subunit I [K00425; EC 7.1.1.7]
* cydA (LPO_1218): cytochrome d terminal oxidase, subunit I [K00425; EC 7.1.1.7]
* qxtB (LPO_0235): Cytochrome d ubiquinol oxidase subunit 2 [K00426; EC 7.1.1.7]
* cydB (LPO_1219): cytochrome d terminal oxidase, subunit II [K00426; EC 7.1.1.7]
* tolC (LPO_0780): putative type I secretion outer membrane efflux TolC protein [K12340]
* LPO_3248: outer membrane efflux protein [K12340]
* flgM (LPO_0991): putative Anti-sigma-28 factor, FlgM [K02398]
